AGORA2 Bifidobacterium breve MCC 0305: Urea cycle
Organism: Bifidobacterium breve MCC 0305
6 reactions and 3 genes.

reaction | equation | compartment | EC | gene rule | PMID
N-acetylglutamate synthase | Acetyl-CoA + L-glutamate -> N-acetyl-L-glutamate(2-) + CoA + H+ | cytosol | 2.3.1.1 | BBM0305_RS05985 | -
N-acetyl-g-glutamyl-phosphate reductase | 2-acetamido-5-oxopentanoate + NADP+ + phosphate <-> N-acetyl-L-gamma-glutamyl phosphate(3-) + H+ + NADPH | cytosol | 1.2.1.38 | BBM0305_RS05980 | -
L-Glutamate 5-Semialdehyde Dehydratase (Spontaneous) | L-Glutamate 5-semialdehyde -> 1-Pyrroline-5-carboxylate + H2O + H+ | cytosol | - | - | -
ornithine carbamoyltransferase | Carbamoyl phosphate + Ornithine <-> L-citrulline + H+ + phosphate | cytosol | 2.1.3.3 | BBM0305_RS06000 | -
Ornithine Decarboxylase | H+ + Ornithine -> CO2 + Putrescine | cytosol | 4.1.1.17 | - | -
Spermidine Synthase | S-Adenosylmethioninamine + Putrescine -> 5-Methylthioadenosine + H+ + Spermidine | cytosol | 2.5.1.16 | - | -

Genes: BBM0305_RS05985, BBM0305_RS05980, BBM0305_RS06000